One subsystem of Rectum.out.p_ctg.gfa.seq.fa.len.circular.fa.121 (ParkinsonLab/ChickenGIT_modeling), a genome-scale metabolic model of an organism or community that the file does not name: 23 reactions and 1 gene.

1. 2,5-dioxopentanoate:NADP+ 5-oxidoreductase, EC 1.2.1.26
   H2O + NADP + 2,5-Dioxopentanoate ⇌ 2 H+ + NADPH + 2-Oxoglutarate  (cytosol)
   Genes: Rectum_out_p_ctg_gfa_seq_fa_len_circular_601505_600060

2. Acetaldehyde:NAD+ oxidoreductase, EC 1.2.1.5
   H2O + NAD + Acetaldehyde → 2 H+ + NADH + Acetate  (cytosol)
   Genes: Rectum_out_p_ctg_gfa_seq_fa_len_circular_601505_600060

3. 3-aminopropanal:NAD+ oxidoreductase, EC 1.2.1.5
   2 H+ + NADH + beta-Alanine ⇌ H2O + NAD + 3-Aminopropanal  (cytosol)
   Genes: Rectum_out_p_ctg_gfa_seq_fa_len_circular_601505_600060

4. D-Glyceraldehyde:NAD+ oxidoreductase, EC 1.2.1.3, 1.1.1.70
   H2O + NAD + D-Glyceraldehyde → 2 H+ + NADH + Glycerate  (cytosol)
   Genes: Rectum_out_p_ctg_gfa_seq_fa_len_circular_601505_600060

5. 4-Aminobutyraldehyde:NAD+ oxidoreductase, EC 1.2.1.3, 1.1.1.70
   H2O + NADP + 4-Aminobutanal → 2 H+ + NADPH + GABA  (cytosol)
   Genes: Rectum_out_p_ctg_gfa_seq_fa_len_circular_601505_600060

6. 4-aminobutanal:NAD+ 1-oxidoreductase, EC 1.2.1.3, 1.1.1.70
   H2O + NAD + 4-Aminobutanal → 2 H+ + NADH + GABA  (cytosol)
   Genes: Rectum_out_p_ctg_gfa_seq_fa_len_circular_601505_600060

7. Indole-3-acetaldehyde:NAD+ oxidoreductase, EC 1.2.1.3, 1.1.1.70
   H2O + NAD + Indoleacetaldehyde ⇌ 2 H+ + NADH + Indoleacetate  (cytosol)
   Genes: Rectum_out_p_ctg_gfa_seq_fa_len_circular_601505_600060

8. 2-Propyn-1-al:NAD+ oxidoreductase, EC 1.2.1.3, 1.1.1.70
   H2O + NAD + 2-Propyn-1-al ⇌ 2 H+ + NADH + Propynoate  (cytosol)
   Genes: Rectum_out_p_ctg_gfa_seq_fa_len_circular_601505_600060

9. D-Glucuronolactone:NAD+ oxidoreductase, EC 1.2.1.3, 1.1.1.70
   2 H2O + NAD + Glucurone → 3 H+ + NADH + D-Glucarate  (cytosol)
   Genes: Rectum_out_p_ctg_gfa_seq_fa_len_circular_601505_600060

10. 4-Trimethylammoniobutanal:NAD+ 1-oxidoreductase, EC 1.2.1.3, 1.1.1.70
   H2O + NAD + 4-Trimethylammoniobutanal ⇌ 2 H+ + NADH + gamma-butyrobetaine  (cytosol)
   Genes: Rectum_out_p_ctg_gfa_seq_fa_len_circular_601505_600060

11. 3,4-Dihydroxyphenylacetaldehyde:NAD+ oxidoreductase, EC 1.2.1.5
   H2O + NAD + Protocatechuatealdehyde ⇌ 2 H+ + NADH + Homoprotocatechuate  (cytosol)
   Genes: Rectum_out_p_ctg_gfa_seq_fa_len_circular_601505_600060

12. (S)-Methylmalonate semialdehyde:NAD+ oxidoreductase, EC 1.2.1.3, 1.1.1.70
   H2O + NAD + 3-Oxo-2-methylpropanoate ⇌ 2 H+ + NADH + Methylmalonate  (cytosol)
   Genes: Rectum_out_p_ctg_gfa_seq_fa_len_circular_601505_600060

13. Imidazole acetaldehyde:NAD+ oxidoreductase, EC 1.2.1.3, 1.1.1.70
   H2O + NAD + Imidazole acetaldehyde ⇌ 2 H+ + NADH + 4-Imidazoleacetate  (cytosol)
   Genes: Rectum_out_p_ctg_gfa_seq_fa_len_circular_601505_600060

14. 3alpha,7alpha-Dihydroxy-5beta-cholestan-26-al:NAD+ oxidoreductase, EC 1.2.1.3, 1.1.1.70
   H2O + NAD + 3alpha,7alpha-Dihydroxy-5beta-cholestan-26-al ⇌ 2 H+ + NADH + 3alpha,7alpha-Dihydroxy-5beta-cholestanate  (cytosol)
   Genes: Rectum_out_p_ctg_gfa_seq_fa_len_circular_601505_600060

15. 3,4-Dihydroxymandelaldehyde:NAD+ oxidoreductase, EC 1.2.1.5
   H2O + NAD + 3,4-Dihydroxymandelaldehyde ⇌ 2 H+ + NADH + Dihydroxymandelic acid  (cytosol)
   Genes: Rectum_out_p_ctg_gfa_seq_fa_len_circular_601505_600060

16. 3-Methoxy-4-hydroxyphenylglycolaldehyde:NAD+ oxidoreductase, EC 1.2.1.5
   H2O + NAD + 3-Methoxy-4-hydroxyphenylglycolaldehyde ⇌ 2 H+ + NADH + Vanillylmandelic acid  (cytosol)
   Genes: Rectum_out_p_ctg_gfa_seq_fa_len_circular_601505_600060

17. 5-Hydroxyindoleacetaldehyde:NAD+ oxidoreductase, EC 1.2.1.3, 1.1.1.70
   H2O + NAD + 5-Hydroxyindoleacetaldehyde ⇌ 2 H+ + NADH + 5-Hydroxyindoleacetate  (cytosol)
   Genes: Rectum_out_p_ctg_gfa_seq_fa_len_circular_601505_600060

18. N4-Acetylaminobutanal:NAD+ oxidoreductase, EC 1.2.1.3, 1.1.1.70
   H2O + NAD + N4-Acetylaminobutanal ⇌ 2 H+ + NADH + 4-Acetamidobutanoate  (cytosol)
   Genes: Rectum_out_p_ctg_gfa_seq_fa_len_circular_601505_600060

19. Chloroacetaldehyde:NAD+ oxidoreductase, EC 1.2.1.3, 1.1.1.70
   H2O + NAD + 2-Chloroethanal ⇌ 2 H+ + NADH + Chloroacetic acid  (cytosol)
   Genes: Rectum_out_p_ctg_gfa_seq_fa_len_circular_601505_600060

20. Aldehyde:NAD+ oxidoreductase, EC 1.2.1.3, 1.1.1.70
   H2O + NAD + Perillaldehyde ⇌ 2 H+ + NADH + Perillic acid  (cytosol)
   Genes: Rectum_out_p_ctg_gfa_seq_fa_len_circular_601505_600060

21. 1-octanal dehydrogenase (NAD+), EC 1.2.1.3, 1.1.1.70
   H2O + NAD + octanal ⇌ 2 H+ + NADH + octanoate  (cytosol)
   Genes: Rectum_out_p_ctg_gfa_seq_fa_len_circular_601505_600060

22. fatty aldehyde dehydrogenase, EC 1.2.1.3, 1.1.1.70
   H2O + NAD + 1-Octanal ⇌ 2 H+ + NADH + octanoate  (cytosol)
   Genes: Rectum_out_p_ctg_gfa_seq_fa_len_circular_601505_600060

23. 3-Butyn-1-al:NAD+ oxidoreductase, EC 1.2.1.3, 1.1.1.70
   H2O + NAD + 3-Butyn-1-al ⇌ 2 H+ + NADH + 3-Butynoate  (cytosol)
   Genes: Rectum_out_p_ctg_gfa_seq_fa_len_circular_601505_600060

Subsystem: hypotaurine degradation